Pathway: Metabolic pathways - Microcaecilia unicolor (part 14 of 14)
KEGG pathway muo01100
Organism: Microcaecilia unicolor (Eukaryotes > Animals > Amphibians > Gymnophiona)
Derived from the reference map by orthology, which does not show that the pathway is active here.

[Further reactions]
* 9-cis-Retinol <=> 9-cis-Retinal. 9-cis-Retinol + NAD+ <=> 9-cis-Retinal + NADH + H+ (R08382, EC 1.1.1.315). Catalysed by 11-cis-retinol dehydrogenase / 3alpha-hydroxysteroid dehydrogenase: RDH5.
* 9-cis-Retinal <=> 9-cis-Retinoic acid. 9-cis-Retinal + Oxygen + H2O <=> 9-cis-Retinoic acid + Hydrogen peroxide (R08384, EC 1.2.3.1). Catalysed by aldehyde oxidase: 115474517, 115474518, 115474520.
* 9-cis-Retinal <=> 9-cis-Retinoic acid. 9-cis-Retinal + NAD+ + H2O <=> 9-cis-Retinoic acid + NADH + H+ (R08385, EC 1.2.1.36). Catalysed by retinal dehydrogenase: ALDH1A2, ALDH1A3, ALDH1A1.
* 9-cis-Retinol <=> 9-cis-Retinal. 9-cis-Retinol + NADP+ <=> 9-cis-Retinal + NADPH + H+ (R08383, EC 1.1.1.-). Catalysed by dehydrogenase/reductase SDR family member 4: 115458016; retinol dehydrogenase 12: 115478225.
* Allopregnanolone <=> 5alpha-Pregnane-3alpha,17alpha-diol-20-one. Allopregnanolone + [Reduced NADPH---hemoprotein reductase] + Oxygen <=> 5alpha-Pregnane-3alpha,17alpha-diol-20-one + [Oxidized NADPH---hemoprotein reductase] + H2O (R13213, EC 1.14.14.19). Catalysed by steroid 17alpha-monooxygenase / 17alpha-hydroxyprogesterone deacetylase: CYP17A1.
* 5alpha-Pregnane-3alpha,20alpha-diol <=> Allopregnanolone. 5alpha-Pregnane-3alpha,20alpha-diol + NADP+ <=> Allopregnanolone + NADPH + H+ (R08959, EC 1.1.1.149). Catalysed by 20alpha/3alpha-hydroxysteroid dehydrogenase / dihydrodiol dehydrogenase: 115477556.
* N-Acetyl-D-galactosamine <=> N-Acetyl-alpha-D-galactosamine 1-phosphate. N-Acetyl-D-galactosamine + ATP <=> N-Acetyl-alpha-D-galactosamine 1-phosphate + ADP (R08967, EC 2.7.1.157). Catalysed by N-acetylgalactosamine kinase: GALK2 (115459791).
* Links Long-chain acyl-CoA and CoA. Long-chain acyl-CoA + H2O <=> Long-chain fatty acid + CoA (R09450, EC 3.1.2.2). Catalysed by acyl-coenzyme A thioesterase 1/2/4: 115477527, 115477528; acyl-coenzyme A thioesterase THEM4: 115458026, 115461681; acyl-coenzyme A thioesterase 7: ACOT7; acyl-coenzyme A thioesterase MBLAC2: MBLAC2 (115463140).
* FADH2 <=> FAD. FAD + NADPH + H+ <=> FADH2 + NADP+ (R09520, EC 1.5.1.30). Catalysed by biliverdin reductase / flavin reductase: BLVRB.
* Phosphatidylinositol-3,4,5-trisphosphate <=> 1-Phosphatidyl-1D-myo-inositol 3,4-bisphosphate. Phosphatidylinositol-3,4,5-trisphosphate + H2O <=> 1-Phosphatidyl-1D-myo-inositol 3,4-bisphosphate + Orthophosphate (R09827, EC 3.1.3.36, 3.1.3.86). Catalysed by inositol polyphosphate 5-phosphatase INPP5B/F: OCRL, INPP5B; phosphatidylinositol-3,4,5-trisphosphate 5-phosphatase 1: INPP5D (115478657); phosphatidylinositol-3,4,5-trisphosphate 5-phosphatase 2: INPPL1 (115468337), 115474352; inositol polyphosphate 5-phosphatase INPP5E: INPP5E; synaptojanin: SYNJ2, SYNJ1.
* Leukotriene C4 <=> Leukotriene D4. Leukotriene C4 + H2O <=> Leukotriene D4 + L-Glutamate (R09875, EC 3.4.19.14). Catalysed by gamma-glutamyltranspeptidase / glutathione hydrolase / leukotriene-C4 hydrolase: GGT5, 115480022, GGTLC2.
* 2,3-Epoxymenaquinone <=> Menaquinol. 2,3-Epoxymenaquinone + Gla protein + H2O <=> Menaquinol + Gla protein precursor + CO2 + Oxygen (R09991, EC 4.1.1.90). Catalysed by vitamin K-dependent gamma-carboxylase: GGCX.
* 2,3-Epoxymenaquinone <=> Menaquinone. 2,3-Epoxymenaquinone + Dithiothreitol <=> Menaquinone + Oxidized dithiothreitol + H2O (R09992, EC 1.17.4.4). Catalysed by vitamin-K-epoxide reductase (warfarin-sensitive): VKORC1L1, VKORC1.
* Linamarin <=> Acetone cyanohydrin. Linamarin + H2O <=> Acetone cyanohydrin + beta-D-Glucose (R10040, EC 3.2.1.21). Catalysed by beta-glucosidase: 115479922; beta-glucosidase: LCTL.
* N-Acetylaspartylglutamylglutamate <=> N-Acetylaspartylglutamate. N-Acetylaspartylglutamylglutamate + H2O <=> N-Acetylaspartylglutamate + L-Glutamate (R10688, EC 3.4.17.21). Catalysed by glutamate carboxypeptidase II (folate hydrolase 1): FOLH1B (115468445), 115477350.
* N-Acetylaspartylglutamate <=> N-Acetyl-L-aspartate. ATP + N-Acetyl-L-aspartate + L-Glutamate <=> ADP + Orthophosphate + N-Acetylaspartylglutamate (R10678, EC 6.3.2.41). Catalysed by beta-citrylglutamate/N-acetylaspartylglutamate synthase: RIMKLB.
* N-Acetylaspartylglutamate <=> N-Acetyl-L-aspartate. N-Acetylaspartylglutamate + H2O <=> N-Acetyl-L-aspartate + L-Glutamate (R10687, EC 3.4.17.21). Catalysed by glutamate carboxypeptidase II (folate hydrolase 1): FOLH1B, 115477350.
* Very-long-chain (3R)-3-hydroxyacyl-CoA <=> Very-long-chain 3-oxoacyl-CoA. Very-long-chain (3R)-3-hydroxyacyl-CoA + NADP+ <=> Very-long-chain 3-oxoacyl-CoA + NADPH + H+ (R10826, EC 1.1.1.330). Catalysed by 17beta-estradiol 17-dehydrogenase / very-long-chain 3-oxoacyl-CoA reductase: HSD17B12.
* Very-long-chain (3R)-3-hydroxyacyl-CoA <=> Very-long-chain trans-2,3-dehydroacyl-CoA. Very-long-chain (3R)-3-hydroxyacyl-CoA <=> Very-long-chain trans-2,3-dehydroacyl-CoA + H2O (R10827, EC 4.2.1.134). Catalysed by very-long-chain (3R)-3-hydroxyacyl-CoA dehydratase: HACD3 (115459935), HACD1 (115460083), HACD4 (115463567), HACD2 (115473724).
* 1-Phosphatidyl-1D-myo-inositol 3,5-bisphosphate <=> 1-Phosphatidyl-1D-myo-inositol 5-phosphate. 1-Phosphatidyl-1D-myo-inositol 3,5-bisphosphate + H2O <=> 1-Phosphatidyl-1D-myo-inositol 5-phosphate + Orthophosphate (R10928, EC 3.1.3.95). Catalysed by myotubularin: MTM1; myotubularin-related protein 1/2: 115459614, MTMR2 (115467861), MTMR1 (115473812); myotubularin-related protein 3/4: MTMR3 (115479570), MTMR4 (115482351); myotubularin-related protein 6/7/8: MTMR7 (115462650), MTMR6 (115468536), MTMR8 (115474648); myotubularin-related protein 14: MTMR14 (115471874).
* 1-Phosphatidyl-1D-myo-inositol 5-phosphate <=> 1-Phosphatidyl-D-myo-inositol 4,5-bisphosphate. ATP + 1-Phosphatidyl-1D-myo-inositol 5-phosphate <=> ADP + 1-Phosphatidyl-D-myo-inositol 4,5-bisphosphate (R05803, EC 2.7.1.149). Catalysed by 1-phosphatidylinositol-5-phosphate 4-kinase: PIP4K2C (115465838), PIP4K2A (115467848), PIP4K2B (115481908).
* (S)-2-Aminobutanoate <=> 2-Oxobutanoate. (S)-2-Aminobutanoate + 2-Oxoglutarate <=> 2-Oxobutanoate + L-Glutamate (R10991, EC 2.6.1.42). Catalysed by branched-chain amino acid aminotransferase: BCAT2, BCAT1.
* (S)-2-Aminobutanoate <=> 2-Oxobutanoate. L-Alanine + 2-Oxobutanoate <=> Pyruvate + (S)-2-Aminobutanoate (R10992, EC 2.6.1.44). Catalysed by alanine-glyoxylate transaminase / (R)-3-amino-2-methylpropionate-pyruvate transaminase: AGXT2.
* (S)-2-Aminobutanoate <=> gamma-L-Glutamyl-L-2-aminobutyrate. ATP + L-Glutamate + (S)-2-Aminobutanoate <=> ADP + Orthophosphate + gamma-L-Glutamyl-L-2-aminobutyrate (R10993, EC 6.3.2.2). Catalysed by glutamate---cysteine ligase catalytic subunit: GCLC; glutamate---cysteine ligase regulatory subunit: GCLM.
* gamma-L-Glutamyl-L-2-aminobutyrate <=> Ophthalmate. ATP + gamma-L-Glutamyl-L-2-aminobutyrate + Glycine <=> ADP + Orthophosphate + Ophthalmate (R10994, EC 6.3.2.3). Catalysed by glutathione synthase: GSS.
* 1-Phosphatidyl-1D-myo-inositol 3,5-bisphosphate <=> 1-Phosphatidyl-1D-myo-inositol 3-phosphate. 1-Phosphatidyl-1D-myo-inositol 3,5-bisphosphate + H2O <=> 1-Phosphatidyl-1D-myo-inositol 3-phosphate + Orthophosphate (R12124, EC 3.1.3.-). Catalysed by phosphatidylinositol 3,5-bisphosphate 5-phosphatase: FIG4 (115467328).
* Polyprenol <=> Dolichol. Dolichol + NADP+ <=> Polyprenol + NADPH + H+ (R12299, EC 1.3.1.94). Catalysed by 3-oxo-5-alpha-steroid 4-dehydrogenase 3 / polyprenol reductase: SRD5A3.
* Dolichol <=> Dolichyl phosphate. CTP + Dolichol <=> CDP + Dolichyl phosphate (R01018, EC 2.7.1.108). Catalysed by dolichol kinase: DOLK (115472006).
* Dolichol <=> Dolichal. Dolichol + NADP+ <=> Dolichal + NADPH + H+ (R13403, EC 1.1.1.441). Catalysed by polyprenol dehydrogenase [NAD(P)H]: DHRSX (115469441).
* Dolichal <=> ditrans,polycis-Polyprenal. Dolichal + NADP+ <=> ditrans,polycis-Polyprenal + NADPH + H+ (R13444, EC 1.3.1.94). Catalysed by 3-oxo-5-alpha-steroid 4-dehydrogenase 3 / polyprenol reductase: SRD5A3.
* C22972 <=> C22966 + Hexadecanoic acid. C22972 + H2O <=> C22966 + Hexadecanoic acid (R12687, EC 3.-.-.-). Catalysed by GPI inositol-deacylase: PGAP1.
* C22966 <=> C22967. C22966 + H2O <=> C22967 + Unsaturated fatty acid (R13395, EC 3.1.1.-). Catalysed by post-GPI attachment to proteins factor 3: 115459236, PGAP3.
* Daidzin <=> Daidzein. Daidzin + H2O <=> Daidzein + beta-D-Glucose (R13051, EC 3.2.1.21). Catalysed by beta-glucosidase: 115479922; beta-glucosidase: LCTL.
* Sialyl-3-paragloboside <=> IV4GalNAcb-SPG ganglioside. Sialyl-3-paragloboside + UDP-N-acetyl-D-galactosamine <=> IV4GalNAcb-SPG ganglioside + UDP (R13169, EC 2.4.1.165). Catalysed by beta-1,4-N-acetylgalactosaminyltransferase 2: B4GALNT2 (115481846).
* Globo-H <=> Globo-A. Globo-H + UDP-N-acetyl-D-galactosamine <=> Globo-A + UDP (R13171, EC 2.4.1.40). Catalysed by histo-blood group ABO system transferase: 115465006, 115466314, 115466315, 115466325, 115466332, 115466333, 115466334, 115472537, 115473094, 115473095, 115473097.
* Globo-H <=> Globo-B. Globo-H + UDP-D-galactose <=> Globo-B + UDP (R13172, EC 2.4.1.37). Catalysed by histo-blood group ABO system transferase: 115465006, 115466314, 115466315, 115466325, 115466332, 115466333, 115466334, 115472537, 115473094, 115473095, 115473097.
* 5alpha-Pregnane-3,20-dione <=> 5alpha-Pregnan-17alpha-ol-3,20-dione. 5alpha-Pregnane-3,20-dione + [Reduced NADPH---hemoprotein reductase] + Oxygen <=> 5alpha-Pregnan-17alpha-ol-3,20-dione + [Oxidized NADPH---hemoprotein reductase] + H2O (R13212, EC 1.14.14.19). Catalysed by steroid 17alpha-monooxygenase / 17alpha-hydroxyprogesterone deacetylase: CYP17A1.
* (GlcN)1 (Man)3 (EtN)2 (P)2 (protein)1 (Ino-P)1 <=> (GalNAc)1 (GlcN)1 (Man)3 (EtN)2 (P)2 (protein)1 (Ino-P)1. UDP-N-acetyl-D-galactosamine + G13046 <=> UDP + G13350 (R13390). Catalysed by post-GPI attachment to proteins factor 4: PGAP4 (115482079), 115482106.
* (GalNAc)1 (GlcN)1 (Man)3 (EtN)2 (P)2 (protein)1 (Ino-P)1 <=> (Gal)1 (GalNAc)1 (GlcN)1 (Man)3 (EtN)2 (P)2 (protein)1 (Ino-P)1. UDP-D-galactose + G13350 <=> UDP + G13351 (R13391, EC 2.4.1.62). Catalysed by ganglioside galactosyltransferase: B3GALT4.
* Polyprenol <=> ditrans,polycis-Polyprenal. Polyprenol + NAD+ <=> ditrans,polycis-Polyprenal + NADH + H+ (R13402, EC 1.1.1.441). Catalysed by polyprenol dehydrogenase [NAD(P)H]: DHRSX.
* 21-Deoxycortisol <=> 11beta-Hydroxyandrost-4-ene-3,17-dione. 21-Deoxycortisol + [Reduced NADPH---hemoprotein reductase] + Oxygen <=> 11beta-Hydroxyandrost-4-ene-3,17-dione + Acetate + [Oxidized NADPH---hemoprotein reductase] + H2O (R13460, EC 1.14.14.32). Catalysed by steroid 17alpha-monooxygenase / 17alpha-hydroxyprogesterone deacetylase: CYP17A1.
* Acyl-[acyl-carrier protein] + Malonyl-[acyl-carrier protein] <=> 3-Oxoacyl-[acyl-carrier protein] + CO2 + Acyl-carrier protein (R02768, EC 2.3.1.179). Catalysed by 3-oxoacyl-[acyl-carrier-protein] synthase II: 115459117, OXSM.

[Other genes on the map]
* UQCRFS1 (115470827): cytochrome b-c1 complex subunit Rieske, mitochondrial [K00411; EC 7.1.1.8]
* CYTB (18490105): cytochrome b [K00412]
* CYC1 (115481057): cytochrome c1, heme protein, mitochondrial [K00413]
* UQCRC1 (115472107): cytochrome b-c1 complex subunit 1, mitochondrial [K00414]
* UQCRC2 (115476190): cytochrome b-c1 complex subunit 2, mitochondrial [K00415]
* UQCRH (115472708): cytochrome b-c1 complex subunit 6, mitochondrial [K00416]
* UQCRB (115479155): cytochrome b-c1 complex subunit 7 [K00417]
* UQCRQ (115476613): cytochrome b-c1 complex subunit 8 [K00418]
* UQCR10 (115480083): cytochrome b-c1 complex subunit 9 [K00419]
* UQCR11 (115480287): cytochrome b-c1 complex subunit 10 [K00420]
* SCD5 (115462103): stearoyl-CoA desaturase 5 [K00507; EC 1.14.19.1]
* SCD (115470389): acyl-CoA desaturase [K00507; EC 1.14.19.1]
* 115471384: galactosylgalactosylxylosylprotein 3-beta-glucuronosyltransferase 1-like [K00735; EC 2.4.1.135]
* B3GAT1 (115482238): galactosylgalactosylxylosylprotein 3-beta-glucuronosyltransferase 1 isoform X1 [K00735; EC 2.4.1.135]
* ST6GAL2 (115468045): beta-galactoside alpha-2,6-sialyltransferase 2 [K00779; EC 2.4.3.1]
* ATP4A (115476325): potassium-transporting ATPase alpha chain 1 [K01542; EC 7.2.2.19]
* ATP4B (115469147): potassium-transporting ATPase subunit beta [K01543; EC 7.2.2.19]
* ATP12A (115481773): potassium-transporting ATPase alpha chain 2 isoform X1 [K01544; EC 7.2.2.19]
* 115482125: LOW QUALITY PROTEIN: potassium-transporting ATPase alpha chain 2-like [K01544; EC 7.2.2.19]
* GLCE (115459956): D-glucuronyl C5-epimerase [K01793; EC 5.1.3.17]
* ATP8 (18490098): ATP synthase F0 subunit 8 [K02125]
* ATP6 (18490111): ATP synthase F0 subunit 6 [K02126]
* ATP5PB (115481709): ATP synthase peripheral stalk subunit b, mitochondrial [K02127]
* ATP5MC2 (115466813): ATP synthase F(0) complex subunit C2, mitochondrial isoform X1 [K02128]
* ATP5MC3 (115474427): ATP synthase F(0) complex subunit C3, mitochondrial [K02128]
* ATP5MF (115475381): ATP synthase F(0) complex subunit f, mitochondrial [K02130]
* ATP5PF (115470761): ATP synthase peripheral stalk subunit F6, mitochondrial [K02131]
* ATP5F1A (115462848): ATP synthase F(1) complex subunit alpha, mitochondrial [K02132]
* ATP5F1B (115465879): ATP synthase F(1) complex subunit beta, mitochondrial [K02133; EC 7.1.2.2]
* ATP5F1D (115480659): ATP synthase F(1) complex subunit delta, mitochondrial [K02134]
* ATP5F1E (115476503): ATP synthase F(1) complex subunit epsilon, mitochondrial [K02135]
* ATP5F1C (115478540): ATP synthase F(1) complex subunit gamma, mitochondrial isoform X1 [K02136]
* ATP5PO (115468133): ATP synthase peripheral stalk subunit OSCP, mitochondrial [K02137]
* 115472558: F-type H+-transporting ATPase subunit d [K02138]
* 115473387: F-type H+-transporting ATPase subunit d [K02138]
* ATP5MG (115481503): ATP synthase F(0) complex subunit g, mitochondrial [K02140]
* ATP6V1H (115477496): V-type proton ATPase subunit H [K02144]
* 115457805: V-type proton ATPase catalytic subunit A-like isoform X1 [K02145; EC 7.1.2.2]
* ATP6V1A (115470611): V-type proton ATPase catalytic subunit A [K02145; EC 7.1.2.2]
* ATP6V0D1 (115470484): V-type proton ATPase subunit d 1 isoform X1 [K02146]
* ATP6V0D2 (115478658): V-type proton ATPase subunit d 2 [K02146]
* ATP6V1B1 (115462558): LOW QUALITY PROTEIN: V-type proton ATPase subunit B, kidney isoform [K02147]
* ATP6V1B2 (115469385): V-type proton ATPase subunit B, brain isoform [K02147]
* 115460030: V-type H+-transporting ATPase subunit C [K02148]
* ATP6V1C2 (115467144): V-type proton ATPase subunit C 2 [K02148]
* ATP6V1D (115477227): LOW QUALITY PROTEIN: V-type proton ATPase subunit D [K02149]
* ATP6V1E1 (115477665): V-type proton ATPase subunit E 1 [K02150]
* ATP6V1F (115478688): V-type proton ATPase subunit F [K02151]
* ATP6V1G2 (115464941): V-type proton ATPase subunit G 2 [K02152]
* ATP6V1G1 (115472810): V-type proton ATPase subunit G 1 [K02152]
* ATP6V1G3 (115473141): V-type proton ATPase subunit G 3 [K02152]
* 115470056: V-type H+-transporting ATPase subunit e [K02153]
* ATP6V0E1 (115476057): V-type proton ATPase subunit e 1 [K02153]
* TCIRG1 (115456484): LOW QUALITY PROTEIN: V-type proton ATPase 116 kDa subunit a 3 [K02154]
* ATP6V0A4 (115477681): V-type proton ATPase 116 kDa subunit a 4 [K02154]
* ATP6V0A2 (115479622): V-type proton ATPase 116 kDa subunit a 2 [K02154]
* ATP6V0A1 (115481584): LOW QUALITY PROTEIN: V-type proton ATPase 116 kDa subunit a 1 [K02154]
* ATP6V0C (115476288): V-type proton ATPase 16 kDa proteolipid subunit c [K02155]
* COX1 (18490094): cytochrome c oxidase subunit I [K02256; EC 7.1.1.9]
* COX11 (115473428): cytochrome c oxidase assembly protein COX11, mitochondrial [K02258]
* COX17 (115470655): cytochrome c oxidase copper chaperone [K02260]
* COX2 (18490096): cytochrome c oxidase subunit II [K02261]
* COX3 (18490099): cytochrome c oxidase subunit III [K02262]
* 115460222: cytochrome c oxidase subunit 4 [K02263]
* COX4I1 (115470923): cytochrome c oxidase subunit 4 isoform 1, mitochondrial [K02263]
* COX5A (115457190): cytochrome c oxidase subunit 5A, mitochondrial [K02264]
* COX5B (115468075): cytochrome c oxidase subunit 5B, mitochondrial [K02265]
* 115470178: cytochrome c oxidase subunit 5b [K02265]
* COX6A1 (115479969): cytochrome c oxidase subunit 6A1, mitochondrial [K02266]
* 115482192: cytochrome c oxidase subunit 6a [K02266]
* COX6B1 (115476134): cytochrome c oxidase subunit 6B1 [K02267]
* COX6C (115479356): cytochrome c oxidase subunit 6C [K02268]
* 115458710: cytochrome c oxidase subunit 7a [K02270]
* COX7A2L (115465360): cytochrome c oxidase subunit 7A2-like, mitochondrial [K02270]
* COX7A2 (115467246): cytochrome c oxidase subunit 7A2, mitochondrial [K02270]
* 115478033: cytochrome c oxidase subunit 7a [K02270]
* COX7A1 (115480800): cytochrome c oxidase subunit 7A1, mitochondrial [K02270]
* COX7B (115474214): cytochrome c oxidase subunit 7B, mitochondrial [K02271]
* COX7C (115463126): cytochrome c oxidase subunit 7C, mitochondrial [K02272]
* FUOM (115470214): fucose mutarotase isoform X1 [K02431; EC 5.1.3.29]
* GNPDA2 (115462636): glucosamine-6-phosphate isomerase 2 isoform X1 [K02564; EC 3.5.99.6]
* GNPDA1 (115475913): glucosamine-6-phosphate isomerase 1 isoform X1 [K02564; EC 3.5.99.6]
* NDST1 (115476186): LOW QUALITY PROTEIN: bifunctional heparan sulfate N-deacetylase/N-sulfotransferase 1 [K02576; EC 3.5.1.-, 2.8.2.8]
* NDST2 (115470334): bifunctional heparan sulfate N-deacetylase/N-sulfotransferase 2 [K02577; EC 3.5.1.-, 2.8.2.8]
* 115462256: LOW QUALITY PROTEIN: bifunctional heparan sulfate N-deacetylase/N-sulfotransferase 3-like [K02578; EC 3.5.1.-, 2.8.2.8]
* NDST4 (115461754): LOW QUALITY PROTEIN: bifunctional heparan sulfate N-deacetylase/N-sulfotransferase 4 [K02579; EC 3.5.1.-, 2.8.2.8]
* 115458926: MFS transporter, PAT family, solute carrier family 33 (acetyl-CoA transportor), member 1 [K03372; EC 2.3.1.-]
* SLC33A1 (115478364): MFS transporter, PAT family, solute carrier family 33 (acetyl-CoA transportor), member 1 [K03372; EC 2.3.1.-]
* 115471761: V-type H+-transporting ATPase 21kDa proteolipid subunit [K03661]
* 115471762: V-type H+-transporting ATPase 21kDa proteolipid subunit [K03661]
* 115472885: V-type H+-transporting ATPase 21kDa proteolipid subunit [K03661]
* ATP6AP1 (115463534): V-type proton ATPase subunit S1 [K03662]
* 115478627: V-type H+-transporting ATPase S1 subunit [K03662]
* ST3GAL6 (115470672): type 2 lactosamine alpha-2,3-sialyltransferase isoform X1 [K03792; EC 2.4.3.6]
* NDUFS4 (115462983): NADH dehydrogenase [ubiquinone] iron-sulfur protein 4, mitochondrial [K03937]
* NDUFS5 (115480146): NADH dehydrogenase [ubiquinone] iron-sulfur protein 5 [K03938]
* NDUFS6 (115474366): NADH dehydrogenase [ubiquinone] iron-sulfur protein 6, mitochondrial [K03939]
* NDUFV3 (115470536): NADH dehydrogenase [ubiquinone] flavoprotein 3, mitochondrial [K03944]
* NDUFA1 (115474698): NADH dehydrogenase [ubiquinone] 1 alpha subcomplex subunit 1 [K03945]
* NDUFA2 (115475692): NADH dehydrogenase [ubiquinone] 1 alpha subcomplex subunit 2 [K03946]
* 115465020: NADH dehydrogenase (ubiquinone) 1 alpha subcomplex subunit 3 [K03947]
* 115466564: NADH dehydrogenase (ubiquinone) 1 alpha subcomplex subunit 3 [K03947]
* COXFA4 (115469878): cytochrome c oxidase subunit FA4 [K03948]
* NDUFA5 (115478698): NADH dehydrogenase [ubiquinone] 1 alpha subcomplex subunit 5 [K03949]
* NDUFA6 (115469974): NADH dehydrogenase [ubiquinone] 1 alpha subcomplex subunit 6 [K03950]
* 115459707: NADH dehydrogenase (ubiquinone) 1 alpha subcomplex subunit 7 [K03951]
* 115480546: NADH dehydrogenase (ubiquinone) 1 alpha subcomplex subunit 7 [K03951]
* NDUFA8 (115472905): NADH dehydrogenase [ubiquinone] 1 alpha subcomplex subunit 8 [K03952]
* NDUFA9 (115477595): NADH dehydrogenase [ubiquinone] 1 alpha subcomplex subunit 9, mitochondrial [K03953]
* NDUFA10 (115474275): NADH dehydrogenase [ubiquinone] 1 alpha subcomplex subunit 10, mitochondrial [K03954]
* NDUFAB1 (115475434): acyl carrier protein, mitochondrial [K03955]
* NDUFA11 (115480809): NADH dehydrogenase [ubiquinone] 1 alpha subcomplex subunit 11 [K03956]
* NDUFB1 (115477251): NADH dehydrogenase [ubiquinone] 1 beta subcomplex subunit 1 [K03957]
* NDUFB2 (115478882): NADH dehydrogenase [ubiquinone] 1 beta subcomplex subunit 2, mitochondrial [K03958]
* NDUFB3 (115473679): NADH dehydrogenase [ubiquinone] 1 beta subcomplex subunit 3 [K03959]
* NDUFB4 (115470650): NADH dehydrogenase [ubiquinone] 1 beta subcomplex subunit 4 [K03960]
* NDUFB5 (115479058): NADH dehydrogenase [ubiquinone] 1 beta subcomplex subunit 5, mitochondrial [K03961]
* NDUFB6 (115463332): NADH dehydrogenase [ubiquinone] 1 beta subcomplex subunit 6 [K03962]
* NDUFB7 (115464920): NADH dehydrogenase [ubiquinone] 1 beta subcomplex subunit 7 [K03963]
* NDUFB8 (115471209): NADH dehydrogenase [ubiquinone] 1 beta subcomplex subunit 8, mitochondrial [K03964]
* 115460585: NADH dehydrogenase (ubiquinone) 1 beta subcomplex subunit 9 [K03965]
* NDUFB9 (115480340): NADH dehydrogenase [ubiquinone] 1 beta subcomplex subunit 9 [K03965]
* NDUFB10 (115475761): NADH dehydrogenase [ubiquinone] 1 beta subcomplex subunit 10 [K03966]
* 115458796: NADH dehydrogenase (ubiquinone) 1 subunit C1 [K03967]
* NDUFC1 (115461699): NADH dehydrogenase [ubiquinone] 1 subunit C1, mitochondrial [K03967]
* NDUFC2 (115467846): NADH dehydrogenase [ubiquinone] 1 subunit C2 [K03968]
* GPAA1 (115481067): GPI-anchor transamidase subunit GAA1 [K05289]
* PIGK (115472600): GPI-anchor transamidase subunit K [K05290]
* PIGS (115456649): GPI-anchor transamidase subunit S [K05291]
* PIGT (115476003): GPI-anchor transamidase subunit T [K05292]
* PIGU (115475579): GPI-anchor transamidase subunit U [K05293]
* CYCS (115469458): cytochrome c [K08738]
* 115474235: cytochrome c [K08738]
* B4GALNT3 (115477258): beta-1,4-N-acetylgalactosaminyltransferase 3 isoform X1 [K09656; EC 2.4.1.244]
* B4GALNT4 (115469667): N-acetyl-beta-glucosaminyl-glycoprotein 4-beta-N-acetylgalactosaminyltransferase 1 [K09657; EC 2.4.1.244]
* CHST8 (115470852): carbohydrate 4-sulfotransferase 8 [K09672; EC 2.8.2.-]
* CHST10 (115469108): carbohydrate 3-sulfotransferase 10 [K09674; EC 2.8.2.-]
* B3GAT2 (115467228): galactosylgalactosylxylosylprotein 3-beta-glucuronosyltransferase 2 [K10157; EC 2.4.1.135]
* FADS1 (115468973): acyl-CoA (8-3)-desaturase isoform X1 [K10224; EC 1.14.19.44]
* 115462391: NADH dehydrogenase (ubiquinone) 1 beta subcomplex subunit 11 [K11351]
* 115462392: NADH dehydrogenase (ubiquinone) 1 beta subcomplex subunit 11 [K11351]
* NDUFA12 (115478119): NADH dehydrogenase [ubiquinone] 1 alpha subcomplex subunit 12 [K11352]
* NDUFA13 (115480840): NADH dehydrogenase [ubiquinone] 1 alpha subcomplex subunit 13 [K11353]
* PDHX (115468792): dihydrolipoamide dehydrogenase-binding protein of pyruvate dehydrogenase complex [K13997]
* PFKFB1 (115463491): 6-phosphofructo-2-kinase/fructose-2, 6-bisphosphatase 1 isoform X1 [K19028; EC 2.7.1.105, 3.1.3.46]
* 115481516: 6-phosphofructo-2-kinase/fructose-2, 6-bisphosphatase 2-like [K19029; EC 2.7.1.105, 3.1.3.46]
* 115481517: 6-phosphofructo-2-kinase/fructose-2, 6-bisphosphatase 2 isoform X1 [K19029; EC 2.7.1.105, 3.1.3.46]
* PFKFB4 (115472403): LOW QUALITY PROTEIN: 6-phosphofructo-2-kinase/fructose-2,6-bisphosphatase 4 [K19030; EC 2.7.1.105, 3.1.3.46]

[Modules complete in this genome]
* Steroid hormone biosynthesis, cholesterol => pregnenolone => progesterone (M00107)
* C21-Steroid hormone biosynthesis, progesterone => cortisol/cortisone (M00109)
* C19/C18-Steroid hormone biosynthesis, pregnenolone => androstenedione => estrone (M00110)
* Serine biosynthesis, glycerate-3P => serine (M00020)
* GABA (gamma-Aminobutyrate) shunt (M00027)
* Thyroid hormone biosynthesis, tyrosine => triiodothyronine/thyroxine (M00043)
* C10-C20 isoprenoid biosynthesis, non-plant eukaryotes (M00367)
* Urea cycle (M00029)
* Methionine degradation (M00035)
* Ubiquinone biosynthesis, eukaryotes, 4-hydroxybenzoate + polyprenyl-PP => ubiquinone (M00128)
* Ascorbate biosynthesis, animals, glucose-1P => ascorbate (M00129)
* Pyrimidine degradation, uracil => beta-alanine, thymine => 3-aminoisobutanoate (M00046)
* Adenine ribonucleotide biosynthesis, IMP => ADP,ATP (M00049)
* Guanine ribonucleotide biosynthesis, IMP => GDP,GTP (M00050)
* Pyrimidine ribonucleotide biosynthesis, UMP => UDP/UTP,CDP/CTP (M00052)
* Inositol phosphate metabolism, PI=> PIP2 => Ins(1,4,5)P3 => Ins(1,3,4,5)P4 (M00130)
* Inositol phosphate metabolism, Ins(1,3,4,5)P4 => Ins(1,3,4)P3 => myo-inositol (M00131)
* Inositol phosphate metabolism, Ins(1,3,4)P3 => phytate (M00132)
* Polyamine biosynthesis, arginine => ornithine => putrescine (M00134)
* Lysine degradation, lysine => saccharopine => acetoacetyl-CoA (M00032)
* Deoxyribonucleotide biosynthesis, ADP/GDP/CDP/UDP => dATP/dGTP/dCTP/dUTP (M00053)
* Methionine salvage pathway (M00034)
* Leucine degradation, leucine => acetoacetate + acetyl-CoA (M00036)
* beta-Oxidation, acyl-CoA synthesis (M00086)
* GABA biosynthesis, eukaryotes, putrescine => GABA (M00135)
* Lactosylceramide biosynthesis (M00066)
* C1-unit interconversion, eukaryotes (M00141)
* NADH:ubiquinone oxidoreductase, mitochondria (M00142)
* N-glycan precursor biosynthesis (M00055)
* Glycosaminoglycan biosynthesis, linkage tetrasaccharide (M00057)
* Glycosaminoglycan biosynthesis, chondroitin sulfate backbone (M00058)
* Glycosaminoglycan biosynthesis, heparan sulfate backbone (M00059)
* Cysteine biosynthesis, homocysteine + serine => cysteine (M00338)
* Melatonin biosynthesis, animals, tryptophan => serotonin => melatonin (M00037)
* Tryptophan metabolism, tryptophan => kynurenine => 2-aminomuconate (M00038)
* Catecholamine biosynthesis, tyrosine => dopamine => noradrenaline => adrenaline (M00042)
* Tyrosine degradation, tyrosine => homogentisate (M00044)
* Histidine degradation, histidine => N-formiminoglutamate => glutamate (M00045)
* Creatine pathway (M00047)
* NADH dehydrogenase (ubiquinone) Fe-S protein/flavoprotein complex, mitochondria (M00143)
* NADH dehydrogenase (ubiquinone) 1 alpha subcomplex (M00146)
* NADH dehydrogenase (ubiquinone) 1 beta subcomplex (M00147)
* Succinate dehydrogenase (ubiquinone) (M00148)
* Citrate cycle, first carbon oxidation, oxaloacetate => 2-oxoglutarate (M00010)
* Citrate cycle, second carbon oxidation, 2-oxoglutarate => oxaloacetate (M00011)
* Glycolysis, core module involving three-carbon compounds (M00002)
* Gluconeogenesis, oxaloacetate => fructose-6P (M00003)
* PRPP biosynthesis, ribose-5P => PRPP (M00005)
* Glycolysis (Embden-Meyerhof pathway), glucose => pyruvate (M00001)
* Glutathione biosynthesis, glutamate => glutathione (M00118)
* Fatty acid elongation in endoplasmic reticulum (M00415)
* Pentose phosphate pathway, non-oxidative phase, fructose-6P => ribose-5P (M00007)
* Citrate cycle (TCA cycle, Krebs cycle) (M00009)
* Cholecalciferol biosynthesis (M00103)
* Glucuronate pathway (uronate pathway) (M00014)
* Proline biosynthesis, glutamate => proline (M00015)
* Coenzyme A biosynthesis, pantothenate => CoA (M00120)
* C5 isoprenoid biosynthesis, mevalonate pathway (M00095)
* Acylglycerol degradation (M00098)
* Sphingosine biosynthesis (M00099)
* Sphingosine degradation (M00100)
* Cholesterol biosynthesis, FPP => cholesterol (M00101)
* Propanoyl-CoA metabolism, propanoyl-CoA => succinyl-CoA (M00741)
* Purine degradation, xanthine => urea (M00546)
* Cytochrome bc1 complex respiratory unit (M00151)
* Cytochrome bc1 complex (M00152)
* UDP-Glc biosynthesis, Glc => UDP-Glc (M00549)
* Betaine biosynthesis, choline => betaine (M00555)
* Glycine cleavage system (M00621)
* Galactose degradation, Leloir pathway, galactose => alpha-D-glucose-1P (M00632)
* UDP-Gal biosynthesis, Gal => UDP-Gal (M00554)
* Sulfoglycolipids biosynthesis, ceramide/1-alkyl-2-acylglycerol => sulfatide/seminolipid (M00067)
* Glycosphingolipid biosynthesis, globo-series, LacCer => Gb4Cer (M00068)
* Glycosphingolipid biosynthesis, ganglio series, LacCer => GT3 (M00069)
* Glycosphingolipid biosynthesis, lacto-series, LacCer => Lc4Cer (M00070)
* Glycosphingolipid biosynthesis, neolacto-series, LacCer => nLc4Cer (M00071)
* N-glycosylation by oligosaccharyltransferase (M00072)
* N-glycan precursor trimming (M00073)
* N-glycan biosynthesis, complex type (M00075)
* Dermatan sulfate degradation (M00076)
* Chondroitin sulfate degradation (M00077)
* V-type ATPase, eukaryotes (M00160)
* Heparan sulfate degradation (M00078)
* Keratan sulfate degradation (M00079)
* Fatty acid biosynthesis, initiation (M00082)
* Fatty acid biosynthesis, elongation (M00083)
* Pyruvate oxidation, pyruvate => acetyl-CoA (M00307)
* Fatty acid elongation in mitochondria (M00085)
* beta-Oxidation (M00087)
* Triacylglycerol biosynthesis (M00089)
* Phosphatidylcholine (PC) biosynthesis, choline => PC (M00090)
* Phosphatidylcholine (PC) biosynthesis, PE => PC (M00091)
* Phosphatidylethanolamine (PE) biosynthesis, ethanolamine => PE (M00092)
* Ceramide biosynthesis (M00094)
* beta-Oxidation, peroxisome, VLCFA (M00861)
* Fatty acid biosynthesis in mitochondria, animals (M00873)
* Heme biosynthesis, animals and fungi, glycine => heme (M00868)
* Tetrahydrobiopterin biosynthesis, GTP => BH4 (M00842)
* Arginine biosynthesis, ornithine => arginine (M00844)
* Glycogen degradation, glycogen => glucose-6P (M00855)
* Glycogen biosynthesis, glucose-1P => glycogen/starch (M00854)
* Lipoic acid biosynthesis, eukaryotes, octanoyl-ACP => dihydrolipoyl-H (M00882)
* Molybdenum cofactor biosynthesis, GTP => molybdenum cofactor (M00880)
* UDP-GlcNAc biosynthesis, eukaryotes, Fru-6P => UDP-GlcNAc (M00892)
* O-glycan biosynthesis, mannose type (core M3) (M00872)
* beta-Oxidation, peroxisome, tri/dihydroxycholestanoyl-CoA => choloyl/chenodeoxycholoyl-CoA (M00862)
* Pyrimidine deoxyribonucleotide biosynthesis, UDP => dTTP (M00938)
* Proline degradation, proline => glutamate (M00970)
* Proline metabolism (M00972)
* Guanine ribonucleotide degradation, GMP => Urate (M00959)
* CMP-Neu5Ac/Neu5Gc biosynthesis, animals, UDP-GlcNAc => CMP-Neu5Ac => CMP-Neu5Gc (M00955)
* Betaine metabolism, animals, betaine => glycine (M00974)
* Adenine ribonucleotide degradation, AMP => Urate (M00958)
* NAD biosynthesis, tryptophan => quinolinate => NAD (M00912)
* GDP-L-Fuc biosynthesis, GDP-Man => GDP-L-Fuc (M01016)
* GPI-anchor remodeling (M00983)
* UDP-GlcNAc biosynthesis, GlcNAc => UDP-GlcNAc (M01003)
* GDP-Man biosynthesis, Man => GDP-Man (M01015)
* GDP-L-Fuc biosynthesis, L-Fuc => GDP-L-Fuc (M01001)
* GDP-Man biosynthesis, Fru-6P => GDP-Man (M01000)
* C19-Steroid hormone biosynthesis, pregnenolone => testosterone => dihydrotestosterone (M00976)

[Related pathways]
* Glycolysis / Gluconeogenesis; Citrate cycle (TCA cycle); Pentose phosphate pathway; Pentose and glucuronate interconversions; Fructose and mannose metabolism; Galactose metabolism; Ascorbate and aldarate metabolism; Fatty acid biosynthesis; Fatty acid elongation; Fatty acid degradation; Steroid biosynthesis; Primary bile acid biosynthesis; Ubiquinone and other terpenoid-quinone biosynthesis; Steroid hormone biosynthesis; Oxidative phosphorylation; Arginine biosynthesis; Purine metabolism; Caffeine metabolism; Pyrimidine metabolism; Alanine, aspartate and glutamate metabolism; Glycine, serine and threonine metabolism; Cysteine and methionine metabolism; Valine, leucine and isoleucine degradation; Valine, leucine and isoleucine biosynthesis; Lysine degradation; Arginine and proline metabolism; Histidine metabolism; Tyrosine metabolism; Phenylalanine metabolism; Tryptophan metabolism; Phenylalanine, tyrosine and tryptophan biosynthesis; beta-Alanine metabolism; Taurine and hypotaurine metabolism; Phosphonate and phosphinate metabolism; Selenocompound metabolism; D-Amino acid metabolism; Glutathione metabolism; Starch and sucrose metabolism; N-Glycan biosynthesis; Other glycan degradation; Mucin type O-glycan biosynthesis; Various types of N-glycan biosynthesis; Other types of O-glycan biosynthesis; Mannose type O-glycan biosynthesis; Amino sugar and nucleotide sugar metabolism; Neomycin, kanamycin and gentamicin biosynthesis; Glycosaminoglycan degradation; Glycosaminoglycan biosynthesis - chondroitin sulfate / dermatan sulfate; Glycosaminoglycan biosynthesis - keratan sulfate; Glycosaminoglycan biosynthesis - heparan sulfate / heparin; Glycerolipid metabolism; Inositol phosphate metabolism; Glycosylphosphatidylinositol (GPI)-anchor biosynthesis; Glycerophospholipid metabolism; Ether lipid metabolism; Arachidonic acid metabolism; Linoleic acid metabolism; alpha-Linolenic acid metabolism; Sphingolipid metabolism; Glycosphingolipid biosynthesis - lacto and neolacto series; Glycosphingolipid biosynthesis - globo and isoglobo series; Glycosphingolipid biosynthesis - ganglio series; Pyruvate metabolism; Glyoxylate and dicarboxylate metabolism; Propanoate metabolism; Butanoate metabolism; One carbon pool by folate; Thiamine metabolism; Riboflavin metabolism; Vitamin B6 metabolism; Nicotinate and nicotinamide metabolism; Pantothenate and CoA biosynthesis; Biotin metabolism; Lipoic acid metabolism; Folate biosynthesis; Retinol metabolism; Porphyrin metabolism; Terpenoid backbone biosynthesis; Nitrogen metabolism; Sulfur metabolism; Metabolism of xenobiotics by cytochrome P450; Drug metabolism - cytochrome P450; Drug metabolism - other enzymes; Biosynthesis of unsaturated fatty acids
